Nucleotide Salvage Pathway in an organism or community that the file does not name
Subsystem of Skeletal Muscle ['T1(81429)'] (ACabbia/tissueModels-distance), a genome-scale metabolic model of an organism or community that the file does not name. It holds 49 reactions and 81 genes.
The model file names no subsystems; reactions are grouped by the subsystem or pathway that their identifiers have in BiGG, VMH, KEGG or MetaCyc, so a group may be only a fragment of its pathway.

- ATP(4-) => 3',5'-cyclic AMP(1-) + diphosphate(3-) in the cytoplasm. adenylate cyclase (EC 4.6.1.1), encoded by HGNC:21285 or HGNC:232 or HGNC:233 or HGNC:234 or HGNC:235 or HGNC:236 or HGNC:237 or HGNC:238 or HGNC:239 or HGNC:240.
- 3',5'-cyclic AMP(1-) + H2O => AMP(2-) + H+ in the cytoplasm. 3,5-cyclic-nucleotide phosphodiesterase (EC 3.1.4.17, 3.1.4.53), encoded by HGNC:8772 or HGNC:8773 or HGNC:8774 or HGNC:8775 or HGNC:8776 or HGNC:8777 or HGNC:8778 or HGNC:8779 or HGNC:8780 or HGNC:8781 or HGNC:8782 or HGNC:8783 or HGNC:8791 or HGNC:8792 or HGNC:8793 or HGNC:8794.
- AMP(2-) + ATP(4-) <=> 2 ADP(3-) in the cytoplasm. adenylate kinase (EC 2.7.4.3), encoded by HGNC:20091 or HGNC:361 or HGNC:362 or HGNC:365.
- ATP(4-) + CMP(2-) <=> ADP(3-) + CDP(3-) in the cytoplasm. cytidylate kinase (CMP) (EC 2.7.4.14, 2.7.4.25), encoded by HGNC:18170.
- ATP(4-) + dCMP(2-) <=> ADP(3-) + dCDP(3-) in the cytoplasm. cytidylate kinase (dCMP) (EC 2.7.4.13, 2.7.4.14, 2.7.4.25), encoded by HGNC:18170.
- ATP(4-) + dGMP(2-) <=> ADP(3-) + dGDP(2-) in the cytoplasm. deoxyguanylate kinase (dGMP:ATP) (EC 2.7.4.12, 2.7.4.13, 2.7.4.8), encoded by HGNC:4693.
- ATP(4-) + GMP(2-) <=> ADP(3-) + GDP(3-) in the cytoplasm. guanylate kinase (GMP:ATP) (EC 2.7.4.8), encoded by HGNC:4693.
- ATP(4-) + GDP(3-) <=> ADP(3-) + GTP(4-) in the cytoplasm. nucleoside-diphosphate kinase (ATP:GDP) (EC 2.7.4.6), encoded by HGNC:20461 or HGNC:20567 or (HGNC:7849 and HGNC:7850) or HGNC:7851.
- ATP(4-) + UDP(3-) <=> ADP(3-) + UTP(4-) in the cytoplasm. nucleoside-diphosphate kinase (ATP:UDP) (EC 2.7.4.6), encoded by HGNC:20461 or HGNC:20567 or (HGNC:7849 and HGNC:7850) or HGNC:7851.
- ATP(4-) + CDP(3-) <=> ADP(3-) + CTP(4-) in the cytoplasm. nucleoside-diphosphate kinase (ATP:CDP) (EC 2.7.4.6), encoded by HGNC:20461 or HGNC:20567 or (HGNC:7849 and HGNC:7850) or HGNC:7851.
- ATP(4-) + dTDP(3-) <=> ADP(3-) + dTTP(4-) in the cytoplasm. nucleoside-diphosphate kinase (ATP:dTDP) (EC 2.7.4.6), encoded by HGNC:20461 or HGNC:20567 or (HGNC:7849 and HGNC:7850) or HGNC:7851.
- ATP(4-) + dGDP(2-) <=> ADP(3-) + dGTP in the cytoplasm. Nucleoside-diphosphate kinase (ATP:dGDP) (EC 2.7.4.6), encoded by HGNC:20461 or HGNC:20567 or (HGNC:7849 and HGNC:7850) or HGNC:7851.
- ATP(4-) + dUDP(3-) <=> ADP(3-) + dUTP in the cytoplasm. Nucleoside-diphosphate kinase (ATP:dUDP) (EC 2.7.4.6), encoded by HGNC:20461 or HGNC:20567 or (HGNC:7849 and HGNC:7850) or HGNC:7851.
- ATP(4-) + dCDP(3-) <=> ADP(3-) + dCTP in the cytoplasm. nucleoside-diphosphate kinase (ATP:dCDP) (EC 2.7.4.6), encoded by HGNC:20461 or HGNC:20567 or (HGNC:7849 and HGNC:7850) or HGNC:7851.
- ATP(4-) + dADP(3-) <=> ADP(3-) + dATP(4-) in the cytoplasm. Nucleoside-diphosphate kinase (ATP:dADP) (EC 2.7.4.6), encoded by HGNC:20461 or HGNC:20567 or (HGNC:7849 and HGNC:7850) or HGNC:7851.
- ADP(3-) + thioredoxin => dADP(3-) + H2O + thioredoxin disulfide in the cytoplasm. ribonucleoside-diphosphate reductase (ADP) (EC 1.17.4.1), encoded by (HGNC:10451 and HGNC:10452) or HGNC:17296.
- ATP(4-) + UMP(2-) <=> ADP(3-) + UDP(3-) in the cytoplasm. UMP kinase (EC 2.7.4.14, 2.7.4.22, 2.7.4.4), encoded by HGNC:18170.
- thioredoxin + UDP(3-) => dUDP(3-) + H2O + thioredoxin disulfide in the cytoplasm. ribonucleoside-diphosphate reductase (UDP) (EC 1.17.4.1), encoded by (HGNC:10451 and HGNC:10452) or HGNC:17296.
- GTP(4-) => 3',5'-cyclic GMP(1-) + diphosphate(3-) in the cytoplasm. guanylate cyclase (EC 4.6.1.1, 4.6.1.2), encoded by (HGNC:4684 and HGNC:4687) or (HGNC:4685 and HGNC:4686) or (HGNC:4685 and HGNC:4687) or HGNC:4688 or HGNC:4689 or HGNC:4691 or HGNC:7943 or HGNC:7944.
- 3',5'-cyclic GMP(1-) + H2O => GMP(2-) + H+ in the cytoplasm. 3,5-cyclic-nucleotide phosphodiesterase (EC 3.1.4.17, 3.1.4.35), encoded by HGNC:8772 or HGNC:8773 or HGNC:8774 or HGNC:8775 or HGNC:8776 or HGNC:8777 or HGNC:8778 or HGNC:8779 or HGNC:8784 or (HGNC:8785 and HGNC:8786 and HGNC:8787 and HGNC:8788 and HGNC:8789) or (HGNC:8785 and HGNC:8786 and HGNC:8790) or HGNC:8787 or HGNC:8795.
- GMP(2-) + H2O => guanosine + phosphate in the cytoplasm. 5-nucleotidase (GMP) (EC 3.1.3.5), encoded by HGNC:17818 or HGNC:17820 or HGNC:8021 or HGNC:8022.
- guanosine + phosphate <=> guanine + alpha-D-ribose 1-phosphate(2-) in the cytoplasm. purine-nucleoside phosphorylase (Guanosine) (EC 2.4.2.1, 2.4.2.15), encoded by HGNC:7892.
- guanine + H2O + H+ => ammonium + 9H-xanthine in the cytoplasm. guanine deaminase (EC 3.5.4.3), encoded by HGNC:4212.
- phosphate + xanthosine <=> alpha-D-ribose 1-phosphate(2-) + 9H-xanthine in the cytoplasm. purine-nucleoside phosphorylase (Xanthosine) (EC 2.4.2.-, 2.4.2.1), encoded by HGNC:7892.
- adenosine + phosphate <=> adenine + alpha-D-ribose 1-phosphate(2-) in the cytoplasm. purine-nucleoside phosphorylase (Adenosine) (EC 2.4.2.1), encoded by HGNC:7892.
- adenine + 5-O-phosphonato-alpha-D-ribofuranosyl diphosphate(5-) => AMP(2-) + diphosphate(3-) in the cytoplasm. adenine phosphoribosyltransferase (EC 2.4.2.7, 2.4.2.8), encoded by HGNC:626.
- AMP(2-) + H2O => adenosine + phosphate in the cytoplasm. 5-nucleotidase (AMP) (EC 3.1.3.5), encoded by HGNC:17144 or HGNC:17818 or HGNC:17820 or HGNC:8022.
- adenosine + ATP(4-) => ADP(3-) + AMP(2-) + H+ in the cytoplasm. adenosine kinase (EC 2.7.1.20, 2.7.1.74), encoded by HGNC:257.
- inosine + phosphate <=> hypoxanthine + alpha-D-ribose 1-phosphate(2-) in the cytoplasm. purine-nucleoside phosphorylase (Inosine) (EC 2.4.2.1, 2.4.2.15), encoded by HGNC:7892.
- hypoxanthine + 5-O-phosphonato-alpha-D-ribofuranosyl diphosphate(5-) => IMP(2-) + diphosphate(3-) in the cytoplasm. hypoxanthine phosphoribosyltransferase (Hypoxanthine) (EC 2.4.2.8), encoded by HGNC:5157.
- H2O + IMP(2-) => inosine + phosphate in the cytoplasm. 5-nucleotidase (IMP) (EC 3.1.3.5, 3.1.3.99), encoded by HGNC:17818 or HGNC:17820 or HGNC:8021 or HGNC:8022.
- ATP(4-) + inosine => ADP(3-) + H+ + IMP(2-) in the cytoplasm. insosine kinase (EC 2.7.1.73), no gene assigned.
- phosphate + uridine <=> alpha-D-ribose 1-phosphate(2-) + uracil in the cytoplasm. pyrimidine-nucleoside phosphorylase (uracil) (EC 2.4.2.2, 2.4.2.3), encoded by HGNC:12576 or HGNC:23061.
- guanine + 5-O-phosphonato-alpha-D-ribofuranosyl diphosphate(5-) => GMP(2-) + diphosphate(3-) in the cytoplasm. guanine phosphoribosyltransferase (EC 2.4.2.22, 2.4.2.7, 2.4.2.8), encoded by HGNC:5157.
- GDP(3-) + thioredoxin => dGDP(2-) + H2O + thioredoxin disulfide in the cytoplasm. ribonucleoside-diphosphate reductase (GDP) (EC 1.17.4.1), encoded by (HGNC:10451 and HGNC:10452) or HGNC:17296.
- CDP(3-) + thioredoxin => dCDP(3-) + H2O + thioredoxin disulfide in the cytoplasm. ribonucleoside-diphosphate reductase (CDP) (EC 1.17.4.1), encoded by (HGNC:10451 and HGNC:10452) or HGNC:17296.
- ADP-D-ribose(2-) + H2O => AMP(2-) + 2 H+ + alpha-D-ribofuranose 5-phosphate in the cytoplasm. ADPribose diphosphatase (EC 3.6.1.13), encoded by HGNC:8052.
- ATP(4-) + 2'-deoxyuridine => ADP(3-) + dUMP(2-) + H+ in the cytoplasm. deoxyuridine kinase (ATP:Deoxyuridine) (EC 2.7.1.145, 2.7.1.21), encoded by HGNC:11830 or HGNC:11831.
- ATP(4-) + H+ + nicotinate D-ribonucleotide(2-) => deamido-NAD(+) + diphosphate(3-) in the cytoplasm. nicotinate-nucleotide adenylyltransferase (EC 2.7.7.1, 2.7.7.18), encoded by HGNC:16789 or HGNC:17877 or HGNC:20989.
- H2O + 5'-xanthylate(2-) => phosphate + xanthosine in the cytoplasm. 5-nucleotidase (XMP) (EC 3.1.3.5), encoded by HGNC:17144 or HGNC:17818 or HGNC:17820 or HGNC:8021 or HGNC:8022.
- dCMP(2-) + H2O => 2'-deoxycytidine + phosphate in the cytoplasm. 5-nucleotidase (dCMP) (EC 3.1.3.5, 3.1.3.89), encoded by HGNC:17144 or HGNC:17818 or HGNC:17820 or HGNC:4678 or HGNC:8021.
- dAMP(2-) + H2O => 2'-deoxyadenosine + phosphate in the cytoplasm. 5-nucleotidase (dAMP) (EC 3.1.3.5, 3.1.3.89), encoded by HGNC:17144 or HGNC:17818 or HGNC:17820 or HGNC:8021 or HGNC:8022.
- dGMP(2-) + H2O => 2'-deoxyguanosine + phosphate in the cytoplasm. 5-nucleotidase (dGMP) (EC 3.1.3.5, 3.1.3.89), encoded by HGNC:17144 or HGNC:17818 or HGNC:17820 or HGNC:8021 or HGNC:8022.
- cytidine + H2O + H+ => ammonium + uridine in the cytoplasm. cytidine deaminase (EC 3.5.4.5), encoded by HGNC:1712 or HGNC:13203.
- ATP(4-) + uridine => ADP(3-) + H+ + UMP(2-) in the cytoplasm. uridine kinase (ATP:Uridine) (EC 2.7.1.213, 2.7.1.48), encoded by HGNC:12562 or HGNC:14859 or HGNC:15938.
- ATP(4-) + cytidine => ADP(3-) + CMP(2-) + H+ in the cytoplasm. ATPcytidine 5-phosphotransferase (EC 2.7.1.213, 2.7.1.48), encoded by HGNC:12562 or HGNC:14859.
- CMP(2-) + H2O => cytidine + phosphate in the cytoplasm. 5-nucleotidase (CMP) (EC 3.1.3.5, 3.1.3.91), encoded by HGNC:17144 or HGNC:17818 or HGNC:17820 or HGNC:8021 or HGNC:8022.
- dTMP(2-) + H2O => phosphate + thymidine in the cytoplasm. 5-nucleotidase (dTMP) (EC 3.1.3.35, 3.1.3.5, 3.1.3.89), encoded by HGNC:17144 or HGNC:17818 or HGNC:17820 or HGNC:8021 or HGNC:8022.
- ATP(4-) + thymidine => ADP(3-) + dTMP(2-) + H+ in the cytoplasm. thymidine kinase (ATP:thymidine) (EC 2.7.1.145, 2.7.1.21), encoded by HGNC:11830 or HGNC:11831.